One subsystem of Saccharomyces cerevisiae-O-971.6200882588859 (SandraCastilloPriego/CarveFungi), a genome-scale metabolic model of Saccharomyces cerevisiae: 19 reactions and 4 genes.
The model file names no subsystems; reactions are grouped by the subsystem or pathway that their identifiers have in BiGG, VMH, KEGG or MetaCyc, so a group may be only a fragment of its pathway.

reaction | equation | compartment | EC | gene rule | PMID
3-oxoacyl-[acyl-carrier-protein] reductase (1.1.1.100) | 3-oxo-octanoyl-[acp] + NADPH(4-) + H+ => (R)-3-hydroxy-octanoyl-[acp] + NADP(3-) | cytosol | 1.1.1.100, 2.3.1.85, 2.3.1.86 | NP_012739.1 or NP_012868.1 | -
acetyl-CoA:carbon-dioxide ligase (ADP-forming) (6.4.1.2) | acetyl-CoA(4-) + ATP(4-) + hydrogencarbonate => ADP(3-) + H+ + malonyl-CoA(5-) + phosphate | cytosol | 6.4.1.2, 6.3.4.14 | NP_014413.1 | -
Malonyl-CoA:[acyl-carrier-protein] S-malonyltransferase (2.3.1.39|2.3.1.85|2.3.1.86|2.3.1.-) | holo-[acp] + malonyl-CoA(5-) <=> coenzyme A(4-) + malonyl-[acp] | cytosol | 2.3.1.39, 2.3.1.85, 2.3.1.86, 2.3.1.- | NP_012739.1 or NP_014864.4 | -
[acyl-carrier-protein] S-acetyltransferase (2.3.1.38) | holo-[acp] + acetyl-CoA(4-) <=> acetyl-[acp] + coenzyme A(4-) + H+ | cytosol | 2.3.1.38, 2.3.1.85, 2.3.1.86, 2.3.1.- | NP_012739.1 | -
fatty-acyl-CoA synthase (2.3.1.41|2.3.1.85|2.3.1.86|2.3.1.179|2.3.1.-) | acetyl-[acp] + H+ + malonyl-[acp] => holo-[acp] + acetoacetyl-[acp] + CO2 | cytosol | 2.3.1.41, 2.3.1.85, 2.3.1.86, 2.3.1.179, 2.3.1.- | NP_012739.1 | -
[acyl-carrier-protein] S-acyltransferase (3.1.38|2.3.1.85|2.3.1.86|2.3.1.-) | butyryl-[acp] + coenzyme A(4-) <=> holo-[acp] + butyryl-CoA(4-) | cytosol | 2.3.1.38, 2.3.1.85, 2.3.1.86, 2.3.1.- | NP_012739.1 | -
[acyl-carrier-protein] S-acyltransferase (2.3.1.38|2.3.1.39) | decanoyl-[acp] + coenzyme A(4-) <=> holo-[acp] + decanoyl-CoA | cytosol | 2.3.1.38, 2.3.1.85, 2.3.1.86, 2.3.1.- | NP_012739.1 | -
[acyl-carrier-protein] S-acyltransferase (2.3.1.38|2.3.1.39) | dodecanoyl-[acp] + coenzyme A(4-) <=> holo-[acp] + dodecanoyl-CoA | cytosol | 2.3.1.38, 2.3.1.85, 2.3.1.86, 2.3.1.- | NP_012739.1 | -
[acyl-carrier-protein] S-acyltransferase (2.3.1.38|2.3.1.39) | palmitoyl-[acp] + coenzyme A(4-) <=> holo-[acp] + palmitoyl-CoA(4-) | cytosol | 2.3.1.38, 2.3.1.85, 2.3.1.86, 2.3.1.- | NP_012739.1 | -
[acyl-carrier-protein] S-acyltransferase (2.3.1.38|2.3.1.39) | hexanoyl-[acp] + coenzyme A(4-) <=> holo-[acp] + hexanoyl-CoA(4-) | cytosol | 2.3.1.38, 2.3.1.85, 2.3.1.86, 2.3.1.- | NP_012739.1 | -
[acyl-carrier-protein] S-acyltransferase (2.3.1.38|2.3.1.39) | octanoyl-[acp] + coenzyme A(4-) <=> holo-[acp] + octanoyl-CoA(4-) | cytosol | 2.3.1.38, 2.3.1.85, 2.3.1.86, 2.3.1.- | NP_012739.1 | -
[acyl-carrier-protein] S-acyltransferase (2.3.1.38|2.3.1.39) | tetradecanoyl-[acp] + coenzyme A(4-) <=> holo-[acp] + myristoyl-CoA(4-) | cytosol | 2.3.1.38, 2.3.1.85, 2.3.1.86, 2.3.1.- | NP_012739.1 | -
3-oxoacyl-[acyl-carrier-protein] reductase (1.1.1.100) | acetoacetyl-[acp] + NADPH(4-) => (R)-3-hydroxy-butanoyl-[acp] + NADP(3-) | cytosol | 1.1.1.100, 2.3.1.85, 2.3.1.86 | NP_012739.1 or NP_012868.1 | -
Decanoyl-[acyl-carrier protein]:malonyl-[acyl-carrier-protein] C-acyltransferase (decarboxylating) (2.3.1.41) | decanoyl-[acp] + malonyl-[acp] => 3-oxo-dodecanoyl-[acp] + holo-[acp] + CO2 + H+ | cytosol | 2.3.1.41, 2.3.1.85, 2.3.1.86, 2.3.1.179, 2.3.1.- | NP_012739.1 | -
3-oxoacyl-[acyl-carrier-protein] reductase (1.1.1.100) | 3-oxo-dodecanoyl-[acp] + NADPH(4-) => (R)-3-hydroxy-dodecanoyl-[acp] + 2 H+ + NADP(3-) | cytosol | 1.1.1.100, 2.3.1.85, 2.3.1.86 | NP_012739.1 or NP_012868.1 | -
enoyl-CoA hydratase (4.2.1.-|2.3.1.-) | (R)-3-hydroxy-dodecanoyl-[acp] + 2 H+ => H2O + (2E)-dodecenoyl-[acp] | cytosol | 4.2.1.-, 2.3.1.- | - | -
Tetradecanoyl-[acyl-carrier protein]:malonyl-[acyl-carrier-protein] C-acyltransferase (decarboxylating) (2.3.1.86) | tetradecanoyl-[acp] + malonyl-[acp] + H+ => 3-oxo-hexadecanoyl-[acp] + holo-[acp] + CO2 | cytosol | 2.3.1.41, 2.3.1.85, 2.3.1.86, 2.3.1.179, 2.3.1.- | NP_012739.1 | -
3-oxoacyl-[acyl-carrier-protein] reductase (1.1.1.100) | 3-oxo-hexadecanoyl-[acp] + NADPH(4-) => (R)-3-hydroxy-palmitoyl-[acp] + 3 H+ + NADP(3-) | cytosol | 1.1.1.100, 2.3.1.85, 2.3.1.86 | NP_012739.1 or NP_012868.1 | -
enoyl-CoA hydratase (4.2.1.-|2.3.1.-) | (R)-3-hydroxy-palmitoyl-[acp] + 2 H+ => H2O + (2E)-hexadecenoyl-[acp] | cytosol | 4.2.1.-, 2.3.1.- | - | -

Genes: NP_012739.1, NP_012868.1, NP_014864.4, NP_014413.1

Subsystem: Fatty acid biosynthesis